Cell wall biosynthesis in Enterococcus casseliflavus EC10
Subsystem of AGORA2 Enterococcus casseliflavus EC10, a genome-scale metabolic model of Enterococcus casseliflavus EC10, version 2.01. It holds 42 reactions and 32 genes.

reaction | equation | compartment | EC | gene rule | PMID
R07384 | CMP + 2 H+ + Plasmenylethanolamine <=> 1-Alkenyl-2-acylglycerol + CDP-ethanolamine(1-) | cytosol | - | WP_005228805.1 or ECAG_RS11715 | -
CDP-glycerol polyglycerophosphate glycerophosphotransferase | N-Acetyl-beta-D-mannosaminyl-1,4-N-acetyl-D- glucosaminyldiphosphoundecaprenol + 45 CDPglycerol <=> 45 CMP + 45 H+ + Prenol-45n teichoic acid | cytosol | - | - | -
D-alanine-polyphosphoribitol ligase | 45 D-alanine + 45 ATP + Prenol-45n teichoic acid => 45 AMP + 45 H2O + 45 Diphosphate + Prenol-45n teichoic acid-alanine substituted | cytosol | - | - | -
Teichoic acid D-alanine substituted export | Peptidoglycan polymer (n-1 subunits) + Prenol-45n teichoic acid-alanine substituted <=> glycerol teichoic acid (n=45), linked, D-ala substituted + Undecaprenyl phosphate | cytosol | - | ECAG_RS13620 and unknown gene | -
UDP-N-acetylglucosamine:undecaprenylphosphate N-acetylglucosamine -1-phosphate transferase | UDP-N-acetyl-alpha-D-glucosamine(2-) + Undecaprenyl phosphate => UMP + Undecaprenyl diphospho N-acetyl-glucosamine | cytosol | 2.7.8.33 | ECAG_RS11860 | -
Minor teichoic acid synthesis (n=30) | H2O + 30 UDP-N-acetyl-D-galactosamine(2-) + 30 UDPglucose <=> minor teichoic acid (acetylgalactosamine glucose phosphate, n=30) + 30 UDP + 30 UMP | cytosol | - | - | -
phospho-N-acetylmuramoyl-pentapeptide-transferase (gamma-glutamate) | UDP-N-acetylmuramoyl-L-alanyl-gamma-D-glutamyl-L-lysyl-D-alanyl-D-alanine + Undecaprenyl phosphate => Undecaprenyl-diphospho-N-acetylmuramoyl-L-alanyl-gamma-D-glutamyl-L-lysyl-D-alanyl-D-alanine + UMP | cytosol | 2.7.8.13 | WP_005228805.1 or ECAG_RS11715 | -
UDP-N-acetylglucosamine-N-acetylmuramyl-(pentapeptide)pyrophosphoryl-undecaprenol N-acetylglucosamine transferase | Undecaprenyl-diphospho-N-acetylmuramoyl-L-alanyl-gamma-D-glutamyl-L-lysyl-D-alanyl-D-alanine + UDP-N-acetyl-alpha-D-glucosamine(2-) => H+ + Undecaprenyl-diphospho-N-acetylmuramoyl-(N-acetylglucosamine)-L-alanyl-gamma-D-glutamyl-L-lysyl-D-alanyl-D-alanine + UDP | cytosol | 2.4.1.227 | WP_005231867.1 or ECAG_RS11725 | -
glutamine synthetase (uaaGgla) | ATP + Ammonium + Undecaprenyl-diphospho-N-acetylmuramoyl-(N-acetylglucosamine)-L-alanyl-gamma-D-glutamyl-L-lysyl-D-alanyl-D-alanine => ADP + H+ + phosphate + Undecaprenyl-diphospho-N-acetylmuramoyl-(N-acetylglucosamine)-L-alanyl-D-isoglutaminyl-L-lysyl-D-alanyl-D-alanine | cytosol | 6.3.1.2 | ECAG_RS00205 | -
phospho-N-acetylmuramoyl-pentapeptide-transferase (meso-2,6-diaminopimelate) | Undecaprenyl phosphate + UDP-N-acetylmuramoyl-L-alanyl-D-glutamyl-meso-2,6-diaminopimeloyl-D-alanyl-D-alanine => Undecaprenyl-diphospho-N-acetylmuramoyl-L-alanyl-D-glutamyl-meso-2,6-diaminopimeloyl-D-alanyl-D-alanine + UMP | cytosol | 2.7.8.13 | WP_005228805.1 or ECAG_RS11715 | -
UDP-N-acetylglucosamine-N-acetylmuramyl-(pentapeptide)pyrophosphoryl-undecaprenol N-acetylglucosamine transferase | UDP-N-acetyl-alpha-D-glucosamine(2-) + Undecaprenyl-diphospho-N-acetylmuramoyl-L-alanyl-D-glutamyl-meso-2,6-diaminopimeloyl-D-alanyl-D-alanine => H+ + Undecaprenyl-diphospho-N-acetylmuramoyl-(N-acetylglucosamine)-L-ala-D-glu-meso-2,6-diaminopimeloyl-D-ala-D-ala + UDP | cytosol | 2.4.1.227 | WP_005231867.1 or ECAG_RS11725 | -
glutamine synthetase (uaagmda) | ATP + Ammonium + Undecaprenyl-diphospho-N-acetylmuramoyl-(N-acetylglucosamine)-L-ala-D-glu-meso-2,6-diaminopimeloyl-D-ala-D-ala => ADP + H+ + phosphate + Undecaprenyl-diphospho-N-acetylmuramoyl-(N-acetylglucosamine)-L-alanyl-D-glutaminyl-meso-2,6-diaminopimeloyl-D-alanyl-D-alanine | cytosol | 6.3.1.2 | ECAG_RS00205 | -
Peptidoglycan subunit synthesis | Peptidoglycan polymer (n-1 subunits) + H+ + Undecaprenyl-diphospho-N-acetylmuramoyl-(N-acetylglucosamine)-L-ala-D-glu-meso-2,6-diaminopimeloyl-D-ala-D-ala => Peptidoglycan polymer (n subunits) + CO2 + Undecaprenyl diphosphate | cytosol | - | ECAG_RS04965 or ECAG_RS03290 or ECAG_RS09030 | -
undecaprenyl-diphosphatase | H2O + Undecaprenyl diphosphate => H+ + phosphate + Undecaprenyl phosphate | cytosol | 3.6.1.27 | P0G38_RS07910 [WP_005230172.1] or ECAG_RS14600 | -
Teichoic acid glucose substituted export | Peptidoglycan polymer (n-1 subunits) + Prenol-45n teichoic acid-glucose substituted <=> glycerol teichoic acid (n=45), linked, glucose substituted + Undecaprenyl phosphate | cytosol | - | unknown gene and ECAG_RS13620 | -
Teichoic acid unsubstituted export | Peptidoglycan polymer (n-1 subunits) + Prenol-45n teichoic acid <=> glycerol teichoic acid (n=45), linked, unsubstituted + Undecaprenyl phosphate | cytosol | - | unknown gene and ECAG_RS13620 | -
Polyglycerol-phosphate alpha-glucosyltransferase | Prenol-45n teichoic acid + 45 UDPglucose <=> 45 H+ + Prenol-45n teichoic acid-glucose substituted + 45 UDP | cytosol | - | - | -
Ethanolamine ammonia-lyase | Ethanolamine => Acetaldehyde + Ammonium | cytosol | 4.3.1.7 | purB [WP_005231933.1] or ECAG_RS14195 | -
glucosamine-1-phosphate N-acetyltransferase | Acetyl-CoA + D-Glucosamine 1-phosphate => N-Acetyl-D-glucosamine 1-phosphate + CoA + H+ | cytosol | 2.3.1.157 | 565654.4.3124_5_4.peg | -
glutamine synthetase (uaaAgld) | ATP + Ammonium + Undecaprenyl-diphospho-N-acetylmuramoyl-(N-acetylglucosamine)-L-alanyl-D-glutamyl-L-lysyl-D-alanyl-D-alanine => ADP + H+ + phosphate + Undecaprenyl-diphospho-N-acetylmuramoyl-(N-acetylglucosamine)-L-alanyl-D-glutaminyl-L-lysyl-D-alanyl-D-alanine | cytosol | 6.3.1.2 | ECAG_RS00205 | -
Hexadecanoyl(palmitoyl)-glycerol-3-phosphate O-acyltransferase | Glycerol 3-phosphate + fa6coa,Iso-C16:0 CoA Isohexadecanoyl-CoA <=> 1-hexadecanoyl-sn-glycerol 3-phosphate + CoA | cytosol | - | WP_005229637.1 or (ECAG_RS13355 and ECAG_RS07190) | -
phosphoglucosamine mutase | D-Glucosamine 1-phosphate <=> D-Glucosamine 6-phosphate | cytosol | 5.4.2.10 | 565654.4.264_3.peg | -
Stearoyl-glycerol-3-phosphate O-acyltransferase | Glycerol 3-phosphate + Stearoyl-CoA (n-C18:0CoA) => 1-octadecanoyl-sn-glycerol 3-phosphate + CoA | cytosol | - | WP_005229637.1 or (ECAG_RS07190 and ECAG_RS13355) | -
Tetradecanoyl-CoA(myristoyl)-glycerol-3-phosphate O-acyltransferase | Glycerol 3-phosphate + Tetradecanoyl-CoA (n-C14:0CoA) <=> 1-tetradecanoyl-sn-glycerol 3-phosphate + CoA | cytosol | - | WP_005229637.1 or (ECAG_RS13355 and ECAG_RS07190) | -
DTDP-4-Dehydrorhamnose 3, 5-Epimerase | dTDP-4-dehydro-6-deoxy-alpha-D-glucose(2-) => dTDP-4-dehydro-6-deoxy-L-mannose(2-) | cytosol | 5.1.3.13 | ECAG_RS13040 or WP_005229516.1 | -
myristoyl-lipoteichoic acid synthesis (n=24), linked, N-acetylglucosamine substituted | Myristoyllipoteichoic acid (n=24), linked, unsubstituted + 24 UDP-N-acetyl-alpha-D-glucosamine(2-) <=> 24 H+ + Myristoyllipoteichoic acid (n=24), linked, N-acetyl-D-glucosamine + 24 UDP | cytosol | 2.7.8.- | ECAG_RS11860 | -
palmitoyl-lipoteichoic acid synthesis (n=24), linked, N-acetylglucosamine substituted | Palmitoyllipoteichoic acid (n=24), linked, unsubstituted + 24 UDP-N-acetyl-alpha-D-glucosamine(2-) <=> 24 H+ + Palmitoyllipoteichoic acid (n=24), linked, N-acetyl-D-glucosamine + 24 UDP | cytosol | 2.7.8.- | ECAG_RS11860 | -
stearoyl-lipoteichoic acid synthesis (n=24), linked, N-acetylglucosamine substituted | Stearoyllipoteichoic acid (n=24), linked, unsubstituted + 24 UDP-N-acetyl-alpha-D-glucosamine(2-) <=> 24 H+ + Stearoyllipoteichoic acid (n=24), linked, N-acetyl-D-glucosamine + 24 UDP | cytosol | 2.7.8.- | ECAG_RS11860 | -
anteisopentadecanoyl-lipoteichoic acid synthesis (n=24), linked, N-acetylglucosamine substituted | Anteisopentadecanoyllipoteichoic acid (n=24), linked, unsubstituted + 24 UDP-N-acetyl-alpha-D-glucosamine(2-) <=> Anteisopentadecanoyllipoteichoic acid (n=24), linked, N-acetyl-D-glucosamine + 24 H+ + 24 UDP | cytosol | 2.7.8.- | ECAG_RS11860 | -
anteisoheptadecanoyl-lipoteichoic acid synthesis (n=24), linked, N-acetylglucosamine substituted | Anteisoheptadecanoyllipoteichoic acid (n=24), linked, unsubstituted + 24 UDP-N-acetyl-alpha-D-glucosamine(2-) <=> Anteisoheptadecanoyllipoteichoic acid (n=24), linked, N-acetyl-D-glucosamine + 24 H+ + 24 UDP | cytosol | 2.7.8.- | ECAG_RS11860 | -
isotetradecanoyl-lipoteichoic acid synthesis (n=24), linked, N-acetylglucosamine substituted | Isotetradecanoyllipoteichoic acid (n=24), linked, unsubstituted + 24 UDP-N-acetyl-alpha-D-glucosamine(2-) <=> 24 H+ + Isotetradecanoyllipoteichoic acid (n=24), linked, N-acetyl-D-glucosamine + 24 UDP | cytosol | 2.7.8.- | ECAG_RS11860 | -
isopentadecanoyl-lipoteichoic acid synthesis (n=24), linked, N-acetylglucosamine substituted | Isopentadecanoyllipoteichoic acid (n=24), linked, unsubstituted + 24 UDP-N-acetyl-alpha-D-glucosamine(2-) <=> 24 H+ + Isopentadecanoyllipoteichoic acid (n=24), linked, N-acetyl-D-glucosamine + 24 UDP | cytosol | 2.7.8.- | ECAG_RS11860 | -
isohexadecanoyl-lipoteichoic acid synthesis (n=24), linked, N-acetylglucosamine substituted | Isohexadecanoyllipoteichoic acid (n=24), linked, unsubstituted + 24 UDP-N-acetyl-alpha-D-glucosamine(2-) <=> 24 H+ + Isohexadecanoyllipoteichoic acid (n=24), linked, N-acetyl-D-glucosamine + 24 UDP | cytosol | 2.7.8.- | ECAG_RS11860 | -
isoheptadecanoyl-lipoteichoic acid synthesis (n=24), linked, N-acetylglucosamine substituted | Isoheptadecanoyllipoteichoic acid (n=24), linked, unsubstituted + 24 UDP-N-acetyl-alpha-D-glucosamine(2-) <=> 24 H+ + Isoheptadecanoyllipoteichoic acid (n=24), linked, N-acetyl-D-glucosamine + 24 UDP | cytosol | 2.7.8.- | ECAG_RS11860 | -
UDP-N-acetylenolpyruvoylglucosamine reductase | H+ + NADPH + UDP-N-acetyl-3-O-(1-carboxyvinyl)-D-glucosamine => NADP+ + UDP-N-acetylmuramate | cytosol | 1.1.1.158 | WP_034869130.1 or ECAG_RS11035 | -
UDP-N-acetylmuramoyl-L-alanine synthetase | L-alanine + ATP + UDP-N-acetylmuramate => ADP + H+ + phosphate + UDP-N-acetylmuramoyl-L-alanine | cytosol | 6.3.2.8 | ECAG_RS04225 | -
UDP-N-acetylmuramoyl-L-alanyl-D-glutamate synthetase | ATP + D-Glutamate + UDP-N-acetylmuramoyl-L-alanine => ADP + H+ + phosphate + UDP-N-acetylmuramoyl-L-alanyl-D-glutamate | cytosol | 6.3.2.9 | ECAG_RS11720 or WP_034869168.1 | -
UDP-N-acetylmuramoyl-L-alanyl-D-glutamate:L-lysine ligase | ATP + L-lysine + UDP-N-acetylmuramoyl-L-alanyl-D-glutamate <=> ADP + H+ + phosphate + UDP-N-acetylmuramoyl-L-alanyl-alpha-D-glutamyl-L-lysine | cytosol | - | P0G38_RS05730 [WP_005229392.1] or ECAG_RS12730 | -
UDP-N-acetylmuramoyl-L-alanyl-D-glutamyl-meso-2,6-diaminopimelate synthetase | meso-2,6-Diaminoheptanedioate + ATP + UDP-N-acetylmuramoyl-L-alanyl-D-glutamate => ADP + H+ + phosphate + UDP-N-acetylmuramoyl-L-alanyl-D-gamma-glutamyl-meso-2,6-diaminopimelate | cytosol | 6.3.2.13 | WP_034868261.1 | -
UDP-N-acetylmuramoyl-L-alanyl-D-glutamyl-meso-2,6-diaminopimeloyl-D-alanyl-D-alanine synthetase | D-Alanyl-D-alanine + ATP + UDP-N-acetylmuramoyl-L-alanyl-D-gamma-glutamyl-meso-2,6-diaminopimelate => ADP + H+ + phosphate + UDP-N-acetylmuramoyl-L-alanyl-D-glutamyl-meso-2,6-diaminopimeloyl-D-alanyl-D-alanine | cytosol | 6.3.2.15 | WP_005227955.1 | -
Undecaprenyl diphosphate synthase | Farnesyl diphosphate + 8 Isopentenyl diphosphate => 8 Diphosphate + Undecaprenyl diphosphate | cytosol | 2.5.1.31 | ECAG_RS12835 | -
URFGTT | 2-Octaprenyl-6-methoxy-1,4-benzoquinone + S-Adenosyl-L-methionine => 2-Octaprenyl-3-methyl-6-methoxy-1,4-benzoquinone + S-Adenosyl-L-homocysteine + H+ | cytosol | 2.1.1.- | 565654.4.1069_13.peg | -

Genes: ECAG_RS11860, P0G38_RS05730, ECAG_RS12730, WP_005228805.1, ECAG_RS11715, purB, ECAG_RS14195, 565654.4.3124_5_4.peg, ECAG_RS00205, WP_005229637.1, ECAG_RS13355, ECAG_RS07190, ECAG_RS04965, ECAG_RS03290, ECAG_RS09030, 565654.4.264_3.peg, ECAG_RS13040, WP_005229516.1, ECAG_RS13620, WP_034868261.1, WP_005231867.1, ECAG_RS11725, ECAG_RS11720, WP_034869168.1, ECAG_RS04225, WP_034869130.1, ECAG_RS11035, P0G38_RS07910, ECAG_RS14600, ECAG_RS12835, WP_005227955.1, 565654.4.1069_13.peg